De Novo Triacylglycerol Biosynthesis TG(a-25:0/14:0/12:0) (PW164729)

Organism: Bos taurus
Category: Metabolic
Propagated by homology from PW039727

Description:
A triglyceride (TG, triacylglycerol, TAG, or triacylglyceride) is an ester derived from glycerol and three fatty acids. Triglycerides are the main constituents of body fat in humans and other animals, as well as vegetable fat. They are also present in the blood to enable the bidirectional transference of adipose fat and blood glucose from the liver, and are a major component of human skin oils. (Wikipedia) De novo biosynthesis of triglycerides is also known as the phosphatidic acid pathway, and it is mainly associated with the liver and adipose tissue. All membrane-localized enzymes are coloured dark green in the image. First, dihydroxyacetone phosphate (or glycerone phosphate) from glycolysis is used by the cytosolic enzyme glycerol-3-phosphate dehydrogenase [NAD(+)] to synthesize sn-glycerol 3-phosphate. Second, the mitochondrial outer membrane enzyme glycerol-3-phosphate acyltransferase esterifies an acyl-group to the sn-1 position of sn-glycerol 3-phosphate to form 1-acyl-sn-glycerol 3-phosphate (lysophosphatidic acid or LPA). The next three steps are localized to the endoplasmic reticulum membrane. The enzyme 1-acyl-sn-glycerol-3-phosphate acyltransferase converts LPA into phosphatidic acid (1,2-diacyl-sn-glycerol 3-phosphate) by esterifying an acyl-group to the sn-2 position of the glycerol backbone. Next, magnesium-dependent phosphatidate phosphatase catalyzes the conversion of phosphatidic acid into diacylglycerol. Last, the enzyme diacylglycerol O-acyltransferase synthesizes triacylglycerol from diacylglycerol and a fatty acyl-CoA.

Reactions among these elements:
1. Dihydroxyacetone phosphate + NADH => Glycerol 3-phosphate + NAD; catalysed by Glycerol-3-phosphate dehydrogenase [NAD(+)], cytoplasmic (GPD1)
2. Anteisopentacosanoyl-CoA + Glycerol 3-phosphate => Coenzyme A + LysoPA(a-25:0/0:0); catalysed by Glycerol-3-phosphate acyltransferase (GNPAT)
3. LysoPA(a-25:0/0:0) + Tetradecanoyl-CoA  => Coenzyme A + PA(a-25:0/14:0); catalysed by 1-Acyl-sn-glycerol-3-phosphate acyltransferase (AGPAT1)
4. PA(a-25:0/14:0) + Water => DG(a-25:0/14:0/0:0) + Phosphate; catalysed by Phosphatidate phosphatase
5. DG(a-25:0/14:0/0:0) + Lauroyl-CoA => TG(a-25:0/14:0/12:0) + Coenzyme A; catalysed by Diacylglycerol O-acyltransferase

Proteins:
Glycerol-3-phosphate dehydrogenase [NAD(+)], cytoplasmic (GPD1, Q5EA88)

Metabolites:
Anteisopentacosanoyl-CoA; Coenzyme A; DG(a-25:0/14:0/0:0); Dihydroxyacetone phosphate; Glycerol 3-phosphate; Hydrogen Ion; Lauroyl-CoA; LysoPA(a-25:0/0:0); NAD; NADH; PA(a-25:0/14:0); Phosphate; Tetradecanoyl-CoA ; TG(a-25:0/14:0/12:0); Water